Cardiolipin Biosynthesis CL(8:0/13:0/18:0/22:0) (SMP0227648)

Organism: Homo sapiens
Category: Metabolite Pathway / Metabolic

Summary:
Cardiolipin (CL) is an important component of the inner mitochondrial membrane where it constitutes about 20% of the total lipid composition. It is essential for the optimal function of numerous enzymes that are involved in mitochondrial energy metabolism (Wikipedia). Cardiolipin biosynthesis occurs mainly in the mitochondria, but there also exists an alternative synthesis route for CDP-diacylglycerol that takes place in the endoplasmic reticulum. This second route may supplement this pathway. All membrane-localized enzymes are coloured dark green in the image. First, dihydroxyacetone phosphate (or glycerone phosphate) from glycolysis is used by the cytosolic enzyme glycerol-3-phosphate dehydrogenase [NAD(+)] to synthesize sn-glycerol 3-phosphate. Second, the mitochondrial outer membrane enzyme glycerol-3-phosphate acyltransferase esterifies an acyl-group to the sn-1 position of sn-glycerol 3-phosphate to form 1-acyl-sn-glycerol 3-phosphate (lysophosphatidic acid or LPA). Third, the enzyme 1-acyl-sn-glycerol-3-phosphate acyltransferase converts LPA into phosphatidic acid (PA or 1,2-diacyl-sn-glycerol 3-phosphate) by esterifying an acyl-group to the sn-2 position of the glycerol backbone. PA is then transferred to the inner mitochondrial membrane to continue cardiolipin synthesis. Fourth, magnesium-dependent phosphatidate cytidylyltransferase catalyzes the conversion of PA into CDP-diacylglycerol. Fifth, CDP-diacylglycerol--glycerol-3-phosphate 3-phosphatidyltransferase synthesizes phosphatidylglycerophosphate (PGP). Sixth, phosphatidylglycerophosphatase and protein-tyrosine phosphatase dephosphorylates PGP to form phosphatidylglycerol (PG). Last, cardiolipin synthase catalyzes the synthesis of cardiolipin by transferring a phosphatidyl group from a second CDP-diacylglycerol to PG. It requires a divalent metal cation cofactor.

Reactions among these elements:
1. Dihydroxyacetone phosphate + NADH => Glycerol 3-phosphate + NAD; catalyst: Glycerol-3-phosphate dehydrogenase [NAD(+)], cytoplasmic (GPD1)
2. Octanoyl-CoA + Glycerol 3-phosphate => Coenzyme A + LysoPA(8:0/0:0); catalyst: Glycerol-3-phosphate acyltransferase (GPAM)
3. LysoPA(8:0/0:0) + Tridecanoyl-CoA => Coenzyme A + PA(8:0/13:0); catalyst: 1-Acyl-sn-glycerol-3-phosphate acyltransferase epsilon

Proteins:
Glycerol-3-phosphate dehydrogenase [NAD(+)], cytoplasmic (GPD1, P21695); 1-Acyl-sn-glycerol-3-phosphate acyltransferase epsilon (AGPAT5, Q9NUQ2); Phosphatidate cytidylyltransferase 2 (CDS2, O95674); CDP-diacylglycerol--glycerol-3-phosphate 3-phosphatidyltransferase, mitochondrial (PGS1, Q32NB8); Phosphatidylglycerophosphatase and protein-tyrosine phosphatase 1 (PTPMT1, Q8WUK0); Cardiolipin synthase (CRLS1, Q9UJA2); Glycerol-3-phosphate acyltransferase

Genes in the diagram:
GPAM

Metabolites:
CDP-DG(18:0/22:0); Coenzyme A; Cytidine monophosphate; Cytidine triphosphate; Dihydroxyacetone phosphate; Glycerol 3-phosphate; Hydrogen Ion; LysoPA(8:0/0:0); NAD; NADH; Octanoyl-CoA; PA(8:0/13:0); PG(16:0/16:0); Phosphate; Pyrophosphate; Tridecanoyl-CoA; Water

References:
PMID 16678169, PMID 21173190, PMID 22409430, PMID 18238778, PMID 24549054, PMID 7772607, PMID 14702039, PMID 17974005